One subsystem of Path2Models BMID000000142621, a genome-scale metabolic model of Thermacetogenium phaeum (strain ATCC BAA-254 / DSM 12270 / PB): 11 reactions and 6 genes.
The model assigns no subsystems; reactions are grouped by the KEGG pathway of their KEGG reaction, so a group may be only a fragment of its pathway. Arrows are two-way because the pipeline did not curate directions.

1. alpha-D-Glucose 1-phosphate 1,6-phosphomutase, EC 5.4.2.10, 5.4.2.2, 5.4.2.5, 5.4.2.6, 5.4.2.8
   alpha-D-glucose 6-phosphate(2-) <=> alpha-D-glucose 1-phosphate(2-)  (intracellular)
   Genes: Tph_c29090

2. UTP:alpha-D-glucose-1-phosphate uridylyltransferase, EC 2.7.7.9
   H(+) + diphosphate(3-) + UDP-D-glucose(2-) <=> H(+) + UTP (3-) + alpha-D-glucose 1-phosphate(2-)  (intracellular)
   Genes: Tph_c05330

3. UDP-glucose:alpha-D-galactose-1-phosphate uridylyltransferase, EC 2.7.7.12
   alpha-D-galactose 1-phosphate(2-) + UDP-D-glucose(2-) <=> alpha-D-glucose 1-phosphate(2-) + UDP-alpha-D-galactose  (intracellular)
   Genes: Tph_c11780

4. UDP-glucose 4-epimerase, EC 5.1.3.2
   UDP-D-glucose(2-) <=> UDP-alpha-D-galactose  (intracellular)
   Genes: Tph_c03640

5. UTP:alpha-D-galactose-1-phosphate uridylyltransferase, EC 2.7.7.10
   H(+) + diphosphate(3-) + UDP-alpha-D-galactose <=> H(+) + UTP (3-) + alpha-D-galactose 1-phosphate(2-)  (intracellular)
   Genes: Tph_c11780

6. UTP:D-Tagatose 6-phosphate 1-phosphotransferase, EC 2.7.1.11
   2 H(+) + D-tagatose 1,6-bisphosphate + UDP <=> UTP (3-) + D-tagatofuranose 6-phosphate(2-)  (intracellular)
   Genes: Tph_c09380

7. ATP:D-tagatose-6-phosphate 1-phosphotransferase, EC 2.7.1.11, 2.7.1.144, 2.7.1.145, 2.7.1.56
   H(+) + D-tagatose 1,6-bisphosphate + ADP <=> ATP + D-tagatofuranose 6-phosphate(2-)  (intracellular)
   Genes: Tph_c09380

8. CTP:D-Tagatose 6-phosphate 1-phosphotransferase, EC 2.7.1.11
   2 H(+) + D-tagatose 1,6-bisphosphate + CDP <=> CTP(3-) + D-tagatofuranose 6-phosphate(2-)  (intracellular)
   Genes: Tph_c09380

9. ITP:D-Tagatose 6-phosphate 1-phosphotransferase, EC 2.7.1.11
   2 H(+) + D-tagatose 1,6-bisphosphate + IDP <=> ITP(3-) + D-tagatofuranose 6-phosphate(2-)  (intracellular)
   Genes: Tph_c09380

10. ATP:alpha-D-glucose 6-phosphotransferase, EC 2.7.1.1, 2.7.1.2
   H(+) + alpha-D-glucose 6-phosphate(2-) + ADP <=> ATP + alpha-D-glucose  (intracellular)
   Genes: Tph_c06680

11. alpha-D-Glucose 6-phosphate phosphohydrolase, EC 3.1.3.9
   H2O + alpha-D-glucose 6-phosphate(2-) <=> phosphate + alpha-D-glucose  (intracellular)
   Genes: Tph_c06680

Genes: Tph_c29090, Tph_c06680, Tph_c05330, Tph_c09380, Tph_c03640, Tph_c11780

Subsystem: Galactose metabolism